Metabolic pathways - Glutamicibacter arilaitensis (part 7 of 7)
KEGG pathway aai01100
Organism: Glutamicibacter arilaitensis (Prokaryotes > Bacteria > Actinomycetota > Glutamicibacter)
Derived from the reference map by orthology, which does not show that the pathway is active here.

## Further reactions
- 2-Hydroxyhepta-2,4-dienedioate <=> 2,4-Dihydroxyhept-2-enedioate. 2-Hydroxyhepta-2,4-dienedioate + H2O <=> 2,4-Dihydroxyhept-2-enedioate (R06897, EC 4.2.1.-). Catalysed by 2-oxo-hept-3-ene-1,7-dioate hydratase: hpcG (AARI_06160).
- 2-Oxohept-3-enedioate <=> 2,4-Dihydroxyhept-2-enedioate. 2-Oxohept-3-enedioate + H2O <=> 2,4-Dihydroxyhept-2-enedioate (R04132, EC 4.2.1.-). Catalysed by 2-oxo-hept-3-ene-1,7-dioate hydratase: hpcG.
- Trimethylamine <=> Trimethylamine N-oxide. Trimethylamine + NADPH + H+ + Oxygen <=> Trimethylamine N-oxide + NADP+ + H2O (R05623, EC 1.14.13.148). Catalysed by trimethylamine monooxygenase: AARI_10490.
- Dopamine <=> 3,4-Dihydroxyphenylacetaldehyde. Dopamine + H2O + Oxygen <=> 3,4-Dihydroxyphenylacetaldehyde + Ammonia + Hydrogen peroxide (R04300, EC 1.4.3.21). Catalysed by primary-amine oxidase: AARI_26060.
- 5-Oxoproline <=> L-Glutamate. ATP + 5-Oxoproline + 2 H2O <=> ADP + Orthophosphate + L-Glutamate (R00251, EC 3.5.2.9). Catalysed by 5-oxoprolinase (ATP-hydrolysing) subunit A: AARI_06400.
- Propanoate <=> Propanoyl-CoA. ATP + Propanoate + CoA <=> AMP + Diphosphate + Propanoyl-CoA (R00925, EC 6.2.1.1, 6.2.1.17). Catalysed by acetyl-CoA synthetase: acsA, AARI_14920, AARI_14930; propionyl-CoA synthetase: prpE (AARI_11730).
- D-Tagatose 6-phosphate <=> D-Tagatose 1,6-bisphosphate. D-Tagatose 6-phosphate + ATP <=> D-Tagatose 1,6-bisphosphate + ADP (R03236, EC 2.7.1.11). Catalysed by ATP-dependent phosphofructokinase / diphosphate-dependent phosphofructokinase: pfkA.
- myo-Inositol 4-phosphate <=> myo-Inositol. myo-Inositol 4-phosphate + H2O <=> myo-Inositol + Orthophosphate (R01186, EC 3.1.3.25). Catalysed by myo-inositol-1(or 4)-monophosphatase: suhB.
- Putrescine <=> 4-Aminobutyraldehyde. Putrescine + Oxygen + H2O <=> 4-Aminobutyraldehyde + Ammonia + Hydrogen peroxide (R01151, EC 1.4.3.10). Catalysed by putrescine oxidase: puo (AARI_27810).
- 4-Aminobutyraldehyde <=> 4-Aminobutanoate. 4-Aminobutyraldehyde + NADP+ + H2O <=> 4-Aminobutanoate + NADPH + H+ (R01986, EC 1.2.1.3). Catalysed by aldehyde dehydrogenase (NAD+): AARI_00620, AARI_07370.
- 4-Aminobutyraldehyde <=> 4-Aminobutanoate. 4-Aminobutyraldehyde + NAD+ + H2O <=> 4-Aminobutanoate + NADH + H+ (R02549, EC 1.2.1.3). Catalysed by aldehyde dehydrogenase (NAD+): AARI_00620, AARI_07370.
- N-Methylputrescine <=> 1-Methylpyrrolinium. N-Methylputrescine + Oxygen + H+ <=> 1-Methylpyrrolinium + Hydrogen peroxide + Ammonia (R04027, EC 1.4.3.21). Catalysed by primary-amine oxidase: AARI_26060.
- 3,4-Dihydroxymandelaldehyde <=> 3,4-Dihydroxyphenylethyleneglycol. 3,4-Dihydroxyphenylethyleneglycol + NAD+ <=> 3,4-Dihydroxymandelaldehyde + NADH + H+ (R04880, EC 1.1.1.1). Catalysed by alcohol dehydrogenase, propanol-preferring: AARI_01380.
- Creatine <=> Sarcosine. Creatine + H2O <=> Sarcosine + Urea (R01566, EC 3.5.3.3). Catalysed by creatinase: AARI_27250.
- Creatinine <=> Creatine. Creatinine + H2O <=> Creatine (R01884, EC 3.5.2.10). Catalysed by creatinine amidohydrolase: AARI_27230.
- L-Glutamate 5-semialdehyde <=> L-Glutamate. L-Glutamate 5-semialdehyde + NAD+ + H2O <=> L-Glutamate + NADH + H+ (R00245, EC 1.2.1.88). Catalysed by RHH-type transcriptional regulator, proline utilization regulon repressor / proline dehydrogenase / delta 1-pyrroline-5-carboxylate dehydrogenase: putA.
- 3'-Phosphoadenylyl sulfate <=> Adenylyl sulfate. 3'-Phosphoadenylyl sulfate + H2O <=> Adenylyl sulfate + Orthophosphate (R00508, EC 3.1.3.7). Catalysed by 3'(2'), 5'-bisphosphate nucleotidase: cysQ (AARI_14010).
- D-Galactose <=> D-Tagatose (R13545, EC 5.3.1.4). Catalysed by L-arabinose isomerase: araA.
- Lactose <=> alpha-D-Glucose + D-Galactose. Lactose + H2O <=> alpha-D-Glucose + D-Galactose (R01678, EC 3.2.1.23). Catalysed by beta-galactosidase: lacZ (AARI_33610).
- sn-Glycerol 3-phosphate <=> Glycerol. sn-Glycerol 3-phosphate + H2O <=> Glycerol + Orthophosphate (R00841, EC 3.1.3.21). Catalysed by glycerol-1-phosphatase: AARI_11580.
- sn-Glycerol 3-phosphate <=> Glycerone phosphate. sn-Glycerol 3-phosphate + NAD+ <=> Glycerone phosphate + NADH + H+ (R00842, EC 1.1.1.94). Catalysed by glycerol-3-phosphate dehydrogenase (NAD(P)+): gpsA (AARI_14390).
- sn-Glycerol 3-phosphate <=> Glycerone phosphate. sn-Glycerol 3-phosphate + NADP+ <=> Glycerone phosphate + NADPH + H+ (R00844, EC 1.1.1.94). Catalysed by glycerol-3-phosphate dehydrogenase (NAD(P)+): gpsA.
- sn-Glycerol 3-phosphate <=> Glycerol. ATP + Glycerol <=> ADP + sn-Glycerol 3-phosphate (R00847, EC 2.7.1.30). Catalysed by glycerol kinase: glpK (AARI_17010).
- sn-Glycerol 3-phosphate <=> Glycerone phosphate. sn-Glycerol 3-phosphate + FAD <=> Glycerone phosphate + FADH2 (R00848, EC 1.1.5.3). Catalysed by glycerol-3-phosphate dehydrogenase: glpD (AARI_17030).
- 1,2-Diacyl-sn-glycerol <=> Phosphatidate. ATP + 1,2-Diacyl-sn-glycerol <=> ADP + Phosphatidate (R02240, EC 2.7.1.107). Catalysed by diacylglycerol kinase (ATP): AARI_21190.
- 1,2-Diacyl-sn-glycerol <=> 1,2-Diacyl-3-alpha-D-glucosyl-sn-glycerol. UDP-glucose + 1,2-Diacyl-sn-glycerol <=> UDP + 1,2-Diacyl-3-alpha-D-glucosyl-sn-glycerol (R10850, EC 2.4.1.337). Catalysed by 1,2-diacylglycerol 3-alpha-glucosyltransferase: AARI_09620.
- N-Acetyl-D-glucosamine 6-phosphate <=> D-Glucosamine 6-phosphate. N-Acetyl-D-glucosamine 6-phosphate + H2O <=> D-Glucosamine 6-phosphate + Acetate (R02059, EC 3.5.1.25). Catalysed by N-acetylglucosamine-6-phosphate deacetylase: nagA (AARI_12780).
- cis-4-Hydroxy-D-proline <=> 1-Pyrroline-4-hydroxy-2-carboxylate. cis-4-Hydroxy-D-proline + Oxygen <=> 1-Pyrroline-4-hydroxy-2-carboxylate + Hydrogen peroxide (R04221, EC 1.4.3.3). Catalysed by D-amino-acid oxidase: dao.
- CDP-diacylglycerol <=> Phosphatidylglycerophosphate. CDP-diacylglycerol + sn-Glycerol 3-phosphate <=> CMP + Phosphatidylglycerophosphate (R01801, EC 2.7.8.5). Catalysed by CDP-diacylglycerol---glycerol-3-phosphate 3-phosphatidyltransferase: pgsA (AARI_10970).
- CDP-diacylglycerol + Phosphatidylglycerol <=> Cardiolipin. Phosphatidylglycerol + CDP-diacylglycerol <=> Cardiolipin + CMP (R02030, EC 2.7.8.41). Catalysed by cardiolipin synthase (CMP-forming): pgsA (AARI_22090).
- Cardiolipin <=> Phosphatidylglycerol. 2 Phosphatidylglycerol <=> Cardiolipin + Glycerol (R07390, EC 2.7.8.-). Catalysed by cardiolipin synthase A/B: cls (AARI_25440).
- D-Glucose 6-phosphate <=> D-Fructose 6-phosphate (R00771, EC 5.3.1.9). Catalysed by glucose-6-phosphate isomerase: pgi.
- D-Glucose 6-phosphate <=> 1D-myo-Inositol 3-phosphate (R07324, EC 5.5.1.4). Catalysed by myo-inositol-1-phosphate synthase: AARI_34210.
- D-Ornithine <=> 5-Amino-2-oxopentanoic acid. D-Ornithine + H2O + Oxygen <=> 5-Amino-2-oxopentanoic acid + Ammonia + Hydrogen peroxide (R02457, EC 1.4.3.3). Catalysed by D-amino-acid oxidase: dao.
- D-Ornithine <=> D-Arginine. D-Arginine + H2O <=> D-Ornithine + Urea (R02458, EC 3.5.3.10). Catalysed by guanidinobutyrase / D-arginase: gbh (AARI_05810).
- Lactosylceramide <=> Glucosylceramide. Lactosylceramide + H2O <=> Glucosylceramide + D-Galactose (R03355, EC 3.2.1.23). Catalysed by beta-galactosidase: lacZ.
- Glutathione <=> Cys-Gly. Glutathione + H2O <=> Cys-Gly + L-Glutamate (R00494, EC 3.4.19.13). Catalysed by gamma-glutamyltranspeptidase / glutathione hydrolase: ggt (AARI_02590).
- Cys-Gly <=> Glycine + L-Cysteine. Cys-Gly + H2O <=> L-Cysteine + Glycine (R00899, EC 3.4.11.1, 3.4.11.2). Catalysed by leucyl aminopeptidase: pepA (AARI_20260); aminopeptidase N: pepN (AARI_16040), pepN (AARI_18560).
- Glutathione <=> (5-L-Glutamyl)-L-amino acid. Glutathione + L-Amino acid <=> Cys-Gly + (5-L-Glutamyl)-L-amino acid (R01262, EC 2.3.2.2). Catalysed by gamma-glutamyltranspeptidase / glutathione hydrolase: ggt.
- R-S-Glutathione <=> R-S-Cysteinylglycine. R-S-Glutathione + H2O <=> R-S-Cysteinylglycine + L-Glutamate (R03916, EC 2.3.2.2). Catalysed by gamma-glutamyltranspeptidase / glutathione hydrolase: ggt.
- R-S-Cysteinylglycine <=> S-Substituted L-cysteine. R-S-Cysteinylglycine + H2O <=> S-Substituted L-cysteine + Glycine (R04951, EC 3.4.11.1, 3.4.11.2). Catalysed by leucyl aminopeptidase: pepA; aminopeptidase N: pepN.
- Nitroalkane <=> Nitrite. Ethylnitronate + Oxygen + Reduced FMN <=> Acetaldehyde + Nitrite + FMN + H2O (R00025, EC 1.13.12.16). Catalysed by nitronate monooxygenase: AARI_00930.
- Peptide <=> L-Proline. Peptide + H2O <=> L-Proline + Peptide (R00135, EC 3.4.11.5). Catalysed by proline iminopeptidase: AARI_16180.
- ITP <=> IMP. ITP + H2O <=> IMP + Diphosphate (R00720, EC 3.6.1.66). Catalysed by XTP/dITP diphosphohydrolase: rdgB.
- ITP <=> IDP. ATP + IDP <=> ADP + ITP (R00722, EC 2.7.4.6). Catalysed by nucleoside-diphosphate kinase: ndk.
- Ethanol <=> Acetaldehyde. Ethanol + NADP+ <=> Acetaldehyde + NADPH + H+ (R00746, EC 1.1.1.2). Catalysed by alcohol dehydrogenase (NADP+): AARI_10630.
- Ethanol <=> Acetaldehyde. Ethanol + NAD+ <=> Acetaldehyde + NADH + H+ (R00754, EC 1.1.1.1). Catalysed by alcohol dehydrogenase, propanol-preferring: AARI_01380.
- Mannitol <=> D-Fructose. Mannitol + NAD+ <=> D-Fructose + NADH + H+ (R00868, EC 1.1.1.67). Catalysed by mannitol 2-dehydrogenase: mtlK (AARI_01680).
- Dolichyl phosphate D-mannose <=> GDP-mannose + Dolichyl phosphate. GDP-mannose + Dolichyl phosphate <=> GDP + Dolichyl phosphate D-mannose (R01009, EC 2.4.1.83). Catalysed by dolichol-phosphate mannosyltransferase: AARI_16480.
- D-Ribose <=> D-Ribose 5-phosphate. ATP + D-Ribose <=> ADP + D-Ribose 5-phosphate (R01051, EC 2.7.1.15). Catalysed by ribokinase: rbsK (AARI_27570).
- O-Acetyl-L-homoserine <=> L-Homocysteine. O-Acetyl-L-homoserine + Hydrogen sulfide <=> L-Homocysteine + Acetate (R01287, EC 2.5.1.49). Catalysed by O-acetylhomoserine (thiol)-lyase: AARI_02460, AARI_07000, AARI_09180.
- D-Xylose <=> D-Xylulose (R01432, EC 5.3.1.5). Catalysed by xylose isomerase: xylA.
- D-Xylose <=> Xylitol. Xylitol + Oxygen <=> D-Xylose + Hydrogen peroxide (R07152, EC 1.1.3.41). Catalysed by alditol oxidase: AARI_02190.
- Deoxycytidine <=> dCMP. dCMP + H2O <=> Deoxycytidine + Orthophosphate (R01664, EC 3.1.3.5). Catalysed by 5'-nucleotidase: AARI_02770; 5'-nucleotidase: nagD.
- O-Acetyl-L-homoserine <=> L-Homoserine. Acetyl-CoA + L-Homoserine <=> CoA + O-Acetyl-L-homoserine (R01776, EC 2.3.1.31). Catalysed by homoserine O-acetyltransferase/O-succinyltransferase: metX.
- O-Acetyl-L-homoserine <=> L-Homocysteine. O-Acetyl-L-homoserine + Thiosulfate + Thioredoxin + H+ <=> L-Homocysteine + Sulfite + Thioredoxin disulfide + Acetate (R02026). Catalysed by cystathionine gamma-synthase: metB; O-acetylhomoserine (thiol)-lyase: AARI_02460, AARI_07000, AARI_09180.
- Imidazole-4-acetaldehyde <=> Imidazole-4-acetate. Imidazole-4-acetaldehyde + NAD+ + H2O <=> Imidazole-4-acetate + NADH + H+ (R04065, EC 1.2.1.3). Catalysed by aldehyde dehydrogenase (NAD+): AARI_00620, AARI_07370.
- Nicotinamide-beta-riboside <=> Nicotinamide. Nicotinamide-beta-riboside + Orthophosphate <=> Nicotinamide + alpha-D-Ribose 1-phosphate (R02294, EC 2.4.2.1). Catalysed by purine-nucleoside phosphorylase: deoD.
- Nicotinamide-beta-riboside <=> Nicotinamide D-ribonucleotide. Nicotinamide D-ribonucleotide + H2O <=> Nicotinamide-beta-riboside + Orthophosphate (R02323, EC 3.1.3.5). Catalysed by 5'-nucleotidase: AARI_02770; 5'-nucleotidase: nagD.
- Nicotinamide D-ribonucleotide <=> NAD+. NAD+ + H2O <=> AMP + Nicotinamide D-ribonucleotide (R00103, EC 3.6.1.22). Catalysed by NAD+ diphosphatase: nudC.
- Nicotinamide D-ribonucleotide <=> NAD+. ATP + Nicotinamide D-ribonucleotide <=> Diphosphate + NAD+ (R00137, EC 2.7.7.18). Catalysed by nicotinate-nucleotide adenylyltransferase: nadD.
- Nicotinamide D-ribonucleotide <=> Nicotinate D-ribonucleotide. Nicotinamide D-ribonucleotide + H2O <=> Nicotinate D-ribonucleotide + Ammonia (R02322, EC 3.5.1.42). Catalysed by nicotinamide-nucleotide amidase: AARI_10980.
- Deoxycytidine <=> Deoxyuridine. Deoxycytidine + H2O <=> Deoxyuridine + Ammonia (R02485, EC 3.5.4.5). Catalysed by cytidine deaminase: cdd.
- Deoxyuridine <=> dUMP. ATP + Deoxyuridine <=> ADP + dUMP (R02099, EC 2.7.1.21). Catalysed by thymidine kinase: tdk.
- Deoxyuridine <=> dUMP. dUMP + H2O <=> Deoxyuridine + Orthophosphate (R02102, EC 3.1.3.5). Catalysed by 5'-nucleotidase: AARI_02770; 5'-nucleotidase: nagD.
- Deoxyuridine <=> Uracil. Deoxyuridine + Orthophosphate <=> Uracil + 2-Deoxy-D-ribose 1-phosphate (R02484, EC 2.4.2.4, 2.4.2.1). Catalysed by thymidine phosphorylase: deoA; purine-nucleoside phosphorylase: deoD.
- beta-D-Fructose 6-phosphate <=> alpha-D-Glucose 6-phosphate. alpha-D-Glucose 6-phosphate <=> beta-D-Fructose 6-phosphate (R02740, EC 5.3.1.9). Catalysed by glucose-6-phosphate isomerase: pgi.
- 2-Deoxy-D-ribose 5-phosphate <=> D-Glyceraldehyde 3-phosphate. 2-Deoxy-D-ribose 5-phosphate <=> D-Glyceraldehyde 3-phosphate + Acetaldehyde (R01066, EC 4.1.2.4). Catalysed by deoxyribose-phosphate aldolase: deoC (AARI_08230).
- 2-Deoxy-D-ribose 5-phosphate <=> Deoxyribose. 2-Deoxy-D-ribose 5-phosphate + ADP <=> Deoxyribose + ATP (R02750, EC 2.7.1.15). Catalysed by ribokinase: rbsK.
- 3-Oxoacyl-[acyl-carrier protein] <=> (3R)-3-Hydroxyacyl-[acyl-carrier protein]. (3R)-3-Hydroxyacyl-[acyl-carrier protein] + NADP+ <=> 3-Oxoacyl-[acyl-carrier protein] + NADPH + H+ (R02767, EC 1.1.1.100). Catalysed by 3-oxoacyl-[acyl-carrier protein] reductase: fabG, AARI_16150.
- UDP-N-acetylmuramoyl-L-alanine <=> UDP-N-acetylmuramoyl-L-alanyl-D-glutamate. ATP + UDP-N-acetylmuramoyl-L-alanine + D-Glutamate <=> ADP + Orthophosphate + UDP-N-acetylmuramoyl-L-alanyl-D-glutamate (R02783, EC 6.3.2.9). Catalysed by UDP-N-acetylmuramoylalanine--D-glutamate ligase: murD (AARI_20760).
- UDP-N-acetylmuramoyl-L-alanyl-gamma-D-glutamyl-L-lysine <=> UDPMurNAc(oyl-L-Ala-D-gamma-Glu-L-Lys-D-Ala-D-Ala). ATP + UDP-N-acetylmuramoyl-L-alanyl-gamma-D-glutamyl-L-lysine + D-Alanyl-D-alanine <=> ADP + Orthophosphate + UDPMurNAc(oyl-L-Ala-D-gamma-Glu-L-Lys-D-Ala-D-Ala) (R04573, EC 6.3.2.10). Catalysed by UDP-N-acetylmuramoyl-tripeptide--D-alanyl-D-alanine ligase: murF.
- UDPMurNAc(oyl-L-Ala-D-gamma-Glu-L-Lys-D-Ala-D-Ala) <=> MurAc(oyl-L-Ala-D-gamma-Glu-L-Lys-D-Ala-D-Ala)-diphospho-undecaprenol. UDPMurNAc(oyl-L-Ala-D-gamma-Glu-L-Lys-D-Ala-D-Ala) + di-trans,poly-cis-Undecaprenyl phosphate <=> UMP + MurAc(oyl-L-Ala-D-gamma-Glu-L-Lys-D-Ala-D-Ala)-diphospho-undecaprenol (R05629, EC 2.7.8.13). Catalysed by phospho-N-acetylmuramoyl-pentapeptide-transferase: mraY.
- MurAc(oyl-L-Ala-D-gamma-Glu-L-Lys-D-Ala-D-Ala)-diphospho-undecaprenol <=> Undecaprenyl-diphospho-N-acetylmuramoyl-(N-acetylglucosamine)-L-alanyl-gamma-D-glutamyl-L-lysyl-D-alanyl-D-alanine. MurAc(oyl-L-Ala-D-gamma-Glu-L-Lys-D-Ala-D-Ala)-diphospho-undecaprenol + UDP-N-acetyl-alpha-D-glucosamine <=> Undecaprenyl-diphospho-N-acetylmuramoyl-(N-acetylglucosamine)-L-alanyl-gamma-D-glutamyl-L-lysyl-D-alanyl-D-alanine + UDP (R05662, EC 2.4.1.227). Catalysed by UDP-N-acetylglucosamine--N-acetylmuramyl-(pentapeptide) pyrophosphoryl-undecaprenol N-acetylglucosamine transferase: murG.
- XTP <=> Xanthosine 5'-phosphate. XTP + H2O <=> Xanthosine 5'-phosphate + Diphosphate (R02720, EC 3.6.1.66). Catalysed by XTP/dITP diphosphohydrolase: rdgB.
- Pantetheine <=> Pantetheine 4'-phosphate. ATP + Pantetheine <=> ADP + Pantetheine 4'-phosphate (R02971, EC 2.7.1.33). Catalysed by type I pantothenate kinase: coaA.
- UDP-N-acetylmuramoyl-L-alanine <=> UDP-N-acetylmuramate. ATP + UDP-N-acetylmuramate + L-Alanine <=> ADP + Orthophosphate + UDP-N-acetylmuramoyl-L-alanine (R03193, EC 6.3.2.8). Catalysed by UDP-N-acetylmuramate--alanine ligase: murC (AARI_20730).
- O-Acetyl-L-homoserine <=> L-Cystathionine. O-Acetyl-L-homoserine + L-Cysteine <=> L-Cystathionine + Acetate (R03217, EC 2.5.1.48). Catalysed by cystathionine gamma-synthase: metB.
- 4-Trimethylammoniobutanal <=> 4-Trimethylammoniobutanoate. 4-Trimethylammoniobutanal + NAD+ + H2O <=> 4-Trimethylammoniobutanoate + NADH + H+ (R03283, EC 1.2.1.3). Catalysed by aldehyde dehydrogenase (NAD+): AARI_00620, AARI_07370.
- 2-Carboxy-2,5-dihydro-5-oxofuran-2-acetate <=> 3-Carboxy-cis,cis-muconate (R03307, EC 5.5.1.2). Catalysed by 3-carboxy-cis,cis-muconate cycloisomerase: pcaB (AARI_04390).
- 3-Carboxy-cis,cis-muconate <=> 3,4-Dihydroxybenzoate. 3,4-Dihydroxybenzoate + Oxygen <=> 3-Carboxy-cis,cis-muconate (R01631, EC 1.13.11.3). Catalysed by protocatechuate 3,4-dioxygenase, alpha subunit: pcaG (AARI_04400); protocatechuate 3,4-dioxygenase, beta subunit: pcaH (AARI_04410).
- 2-Carboxy-2,5-dihydro-5-oxofuran-2-acetate <=> 2-Oxo-2,3-dihydrofuran-5-acetate. 2-Carboxy-2,5-dihydro-5-oxofuran-2-acetate <=> 2-Oxo-2,3-dihydrofuran-5-acetate + CO2 (R03470, EC 4.1.1.44). Catalysed by 4-carboxymuconolactone decarboxylase: pcaC (AARI_04370).
- Carbamate <=> Carbamoyl phosphate. ATP + Carbamate <=> ADP + Carbamoyl phosphate (R01395, EC 6.3.5.5). Catalysed by carbamoyl-phosphate synthase large subunit: carB; carbamoyl-phosphate synthase small subunit: carA.
- D-Allose 6-phosphate <=> D-Allulose 6-phosphate (R09030, EC 5.3.1.6). Catalysed by ribose 5-phosphate isomerase B: rpi.
- L-Selenocysteine <=> L-Alanine + Hydrogen selenide. L-Selenocysteine + Reduced acceptor <=> Hydrogen selenide + L-Alanine + Acceptor (R03599, EC 4.4.1.16). Catalysed by cysteine desulfurase / selenocysteine lyase: sufS (AARI_08130).
- Aminoacetone <=> Methylglyoxal. Aminoacetone + H2O + Oxygen <=> Methylglyoxal + Ammonia + Hydrogen peroxide (R02529, EC 1.4.3.21). Catalysed by primary-amine oxidase: AARI_26060.
- Phylloquinone <=> Phylloquinol. Phylloquinone + NADH + H+ <=> Phylloquinol + NAD+ (R03816, EC 1.6.5.2). Catalysed by NAD(P)H dehydrogenase (quinone): AARI_02600.
- Glutaminyl-tRNA <=> L-Glutamyl-tRNA(Gln). Glutaminyl-tRNA + L-Glutamate + Orthophosphate + ADP <=> L-Glutamyl-tRNA(Gln) + L-Glutamine + ATP + H2O (R03905, EC 6.3.5.7). Catalysed by aspartyl-tRNA(Asn)/glutamyl-tRNA(Gln) amidotransferase subunit A: gatA (AARI_08750); aspartyl-tRNA(Asn)/glutamyl-tRNA(Gln) amidotransferase subunit B: gatB (AARI_08760); aspartyl-tRNA(Asn)/glutamyl-tRNA(Gln) amidotransferase subunit C: gatC (AARI_08740).
- 2-Methylbut-2-enoyl-CoA <=> (S)-2-Methylbutanoyl-CoA. (S)-2-Methylbutanoyl-CoA + Acceptor <=> 2-Methylbut-2-enoyl-CoA + Reduced acceptor (R03172, EC 1.3.8.5). Catalysed by short-chain 2-methylacyl-CoA dehydrogenase: AARI_09950.
- Phenylpropanoate <=> cis-3-(Carboxy-ethyl)-3,5-cyclo-hexadiene-1,2-diol. Phenylpropanoate + Oxygen + NADH + H+ <=> cis-3-(Carboxy-ethyl)-3,5-cyclo-hexadiene-1,2-diol + NAD+ (R06782, EC 1.14.12.19). Catalysed by 3-phenylpropionate/trans-cinnamate dioxygenase ferredoxin reductase component: AARI_27120, AARI_27900; 3-phenylpropionate/trans-cinnamate dioxygenase ferredoxin component: hcaC.
- 5-Hydroxyindoleacetaldehyde <=> 5-Hydroxyindoleacetate. 5-Hydroxyindoleacetaldehyde + NAD+ + H2O <=> 5-Hydroxyindoleacetate + H+ + NADH (R04903, EC 1.2.1.3). Catalysed by aldehyde dehydrogenase (NAD+): AARI_00620, AARI_07370.
- L-Selenocysteine <=> L-Selenocystathionine. O-Phosphorylhomoserine + L-Selenocysteine <=> L-Selenocystathionine + Orthophosphate (R04944, EC 2.5.1.48). Catalysed by cystathionine gamma-synthase: metB.
- Selenohomocysteine <=> L-Selenomethionine. Selenohomocysteine + 5-Methyltetrahydropteroyltri-L-glutamate <=> L-Selenomethionine + Tetrahydropteroyltri-L-glutamate (R09365, EC 2.1.1.14). Catalysed by 5-methyltetrahydropteroyltriglutamate--homocysteine methyltransferase: metE.
- L-Selenomethionine <=> Selenomethionyl-tRNA(Met). ATP + L-Selenomethionine + tRNA(Met) <=> AMP + Diphosphate + Selenomethionyl-tRNA(Met) (R04773, EC 6.1.1.10). Catalysed by methionyl-tRNA synthetase: metG (AARI_14210).
- L-Selenocysteine <=> L-Selenocystathionine. O-Succinyl-L-homoserine + L-Selenocysteine <=> L-Selenocystathionine + Succinate (R04946, EC 2.5.1.48). Catalysed by cystathionine gamma-synthase: metB.
- trans-3-Chloroacrylic acid <=> trans-3-Chloroallyl aldehyde. trans-3-Chloroallyl aldehyde + H2O <=> trans-3-Chloroacrylic acid + 2 H+ (R05237, EC 1.2.1.3). Catalysed by aldehyde dehydrogenase (NAD+): AARI_00620, AARI_07370.
- trans-3-Chloroallyl aldehyde <=> trans-3-Chloro-2-propene-1-ol. trans-3-Chloro-2-propene-1-ol + NAD+ <=> trans-3-Chloroallyl aldehyde + NADH + H+ (R05233, EC 1.1.1.1). Catalysed by alcohol dehydrogenase, propanol-preferring: AARI_01380.
- cis-3-Chloroacrylic acid <=> cis-3-Chloroallyl aldehyde. cis-3-Chloroallyl aldehyde + H2O <=> cis-3-Chloroacrylic acid + 2 H+ (R05238, EC 1.2.1.3). Catalysed by aldehyde dehydrogenase (NAD+): AARI_00620, AARI_07370.
- cis-3-Chloroallyl aldehyde <=> cis-3-Chloro-2-propene-1-ol. cis-3-Chloro-2-propene-1-ol + NAD+ <=> cis-3-Chloroallyl aldehyde + NADH + H+ (R05234, EC 1.1.1.1). Catalysed by alcohol dehydrogenase, propanol-preferring: AARI_01380.
- Chloroacetic acid <=> Chloroacetaldehyde. Chloroacetaldehyde + NAD+ + H2O <=> Chloroacetic acid + NADH + H+ (R05286, EC 1.2.1.3). Catalysed by aldehyde dehydrogenase (NAD+): AARI_00620, AARI_07370.
- 4-Chlorocatechol <=> 5-Chloro-2-hydroxymuconic semialdehyde. 4-Chlorocatechol + Oxygen <=> 5-Chloro-2-hydroxymuconic semialdehyde (R05406, EC 1.13.11.2). Catalysed by catechol 2,3-dioxygenase: AARI_14960.
- L-Allothreonine <=> Glycine. L-Allothreonine <=> Glycine + Acetaldehyde (R06171, EC 4.1.2.48). Catalysed by threonine aldolase: AARI_19820.
- (R)-Lipoate <=> Lipoyl-AMP. ATP + (R)-Lipoate <=> Diphosphate + Lipoyl-AMP (R07770, EC 6.3.1.20). Catalysed by lipoate---protein ligase: lplA.
- 4-Fluorocatechol <=> 3-Fluoro-cis,cis-muconate. 4-Fluorocatechol + Oxygen <=> 3-Fluoro-cis,cis-muconate (R08115, EC 1.13.11.1). Catalysed by catechol 1,2-dioxygenase: catA.
- Linamarin <=> Acetone cyanohydrin. Linamarin + H2O <=> Acetone cyanohydrin + beta-D-Glucose (R10040, EC 3.2.1.21). Catalysed by beta-glucosidase: bglC.
- (S)-2-Aminobutanoate <=> 2-Oxobutanoate. (S)-2-Aminobutanoate + 2-Oxoglutarate <=> 2-Oxobutanoate + L-Glutamate (R10991, EC 2.6.1.42). Catalysed by branched-chain amino acid aminotransferase: ilvE.
- (R)-Lipoate <=> Enzyme N6-(lipoyl)lysine. ATP + (R)-Lipoate + [Lipoyl-carrier protein]-L-lysine <=> Protein N6-(lipoyl)lysine + AMP + Diphosphate (R11143, EC 6.3.1.20). Catalysed by lipoate---protein ligase: lplA.
- Triacylated phosphatidyl-myo-inositol tetramannoside <=> Triacylated phosphatidyl-myo-inositol pentamannoside. beta-D-Mannosylphosphodecaprenol + Triacylated phosphatidyl-myo-inositol tetramannoside <=> Decaprenol phosphate + Triacylated phosphatidyl-myo-inositol pentamannoside (R11997, EC 2.4.1.-). Catalysed by alpha-1,2-mannosyltransferase: AARI_29840.
- (R)-Lipoate <=> Lipoylprotein. ATP + (R)-Lipoate + Glycine cleavage system H <=> Lipoylprotein + AMP + Diphosphate (R12433, EC 6.3.1.20). Catalysed by lipoate---protein ligase: lplA.
- Dihydrolipoate <=> Dihydrolipoyl-AMP. ATP + Dihydrolipoate <=> Dihydrolipoyl-AMP + Diphosphate (R12434). Catalysed by lipoate---protein ligase: lplA.
- Daidzin <=> Daidzein. Daidzin + H2O <=> Daidzein + beta-D-Glucose (R13051, EC 3.2.1.21). Catalysed by beta-glucosidase: bglC.
- Acyl-[acyl-carrier protein] + Malonyl-[acyl-carrier protein] <=> 3-Oxoacyl-[acyl-carrier protein] + CO2 + Acyl-carrier protein (R02768, EC 2.3.1.179). Catalysed by 3-oxoacyl-[acyl-carrier-protein] synthase II: AARI_15280.

## Other genes on the map
- atpB (AARI_12680): H(+)-transporting two-sector ATPase, chain A [K02108]
- atpF (AARI_12700): H(+)-transporting two-sector ATPase, chain B [K02109]
- atpE (AARI_12690): H(+)-transporting two-sector ATPase, chain C [K02110]
- atpA (AARI_12720): H(+)-transporting two-sector ATPase, alpha chain [K02111; EC 7.1.2.2, 7.2.2.1]
- atpD (AARI_12740): H(+)-transporting two-sector ATPase, beta chain [K02112; EC 7.1.2.2, 7.2.2.1]
- atpH (AARI_12710): H(+)-transporting two-sector ATPase, delta chain [K02113]
- atpC (AARI_12750): H(+)-transporting two-sector ATPase, epsilon chain [K02114]
- atpG (AARI_12730): H(+)-transporting two-sector ATPase, gamma chain [K02115]
- ctaD (AARI_16700): cytochrome aa3 subunit 1 [K02274; EC 7.1.1.9]
- ctaC (AARI_16710): cytochrome aa3 subunit 2 [K02275; EC 7.1.1.9]
- ctaE (AARI_16640): cytochrome aa3 subunit 3 [K02276; EC 7.1.1.9]
- AARI_20800: penicillin-binding protein [K03587; EC 3.4.16.4]
- ndh (AARI_07440): putative NADH dehydrogenase [K03885; EC 1.6.5.9]
- qcrC (AARI_16650): cytochrome bc1 complex cytochrome c1 subunit [K03889; EC 7.1.1.8]
- qcrA (AARI_16660): cytochrome bc1 complex iron sulfur subunit [K03890; EC 7.1.1.8]
- qcrB (AARI_16670): cytochrome bc1 complex cytochrome b subunit [K03891; EC 7.1.1.8]
- AARI_00350: penicillin-binding protein [K05364]
- AARI_00800: putative serine-type D-Ala-D-Ala carboxypeptidase [K07259; EC 3.4.16.4, 3.4.21.-]
- AARI_13510: putative D-alanyl-D-alanine carboxypeptidase [K07260; EC 3.4.17.14]
- AARI_25570: putative D-alanyl-D-alanine carboxypeptidase [K07260; EC 3.4.17.14]
- AARI_32880: possible L-ornithine 5-monooxygenase [K10531; EC 1.14.13.195, 1.14.13.196]
- ctaF (AARI_16690): cytochrome aa3 subunit 4 [K27109; EC 7.1.1.9]

## Modules complete in this genome
- Lysine biosynthesis, DAP dehydrogenase pathway, aspartate => lysine (M00526)
- Valine/isoleucine biosynthesis, pyruvate => valine / 2-oxobutanoate => isoleucine (M00019)
- Serine biosynthesis, glycerate-3P => serine (M00020)
- Cysteine biosynthesis, serine => cysteine (M00021)
- Shikimate pathway, phosphoenolpyruvate + erythrose-4P => chorismate (M00022)
- C10-C20 isoprenoid biosynthesis, bacteria (M00364)
- C10-C20 isoprenoid biosynthesis, archaea (M00365)
- Histidine biosynthesis, PRPP => histidine (M00026)
- Ornithine biosynthesis, glutamate => ornithine (M00028)
- De novo purine biosynthesis, PRPP + glutamine => IMP (M00048)
- Adenine ribonucleotide biosynthesis, IMP => ADP,ATP (M00049)
- Guanine ribonucleotide biosynthesis, IMP => GDP,GTP (M00050)
- Pyrimidine ribonucleotide biosynthesis, UMP => UDP/UTP,CDP/CTP (M00052)
- Deoxyribonucleotide biosynthesis, ADP/GDP/CDP/UDP => dATP/dGTP/dCTP/dUTP (M00053)
- beta-Oxidation, acyl-CoA synthesis (M00086)
- C1-unit interconversion, prokaryotes (M00140)
- Formaldehyde assimilation, ribulose monophosphate pathway (M00345)
- Histidine degradation, histidine => N-formiminoglutamate => glutamate (M00045)
- Succinate dehydrogenase, prokaryotes (M00149)
- Citrate cycle, first carbon oxidation, oxaloacetate => 2-oxoglutarate (M00010)
- Citrate cycle, second carbon oxidation, 2-oxoglutarate => oxaloacetate (M00011)
- Glycolysis, core module involving three-carbon compounds (M00002)
- Gluconeogenesis, oxaloacetate => fructose-6P (M00003)
- Pentose phosphate pathway (Pentose phosphate cycle) (M00004)
- PRPP biosynthesis, ribose-5P => PRPP (M00005)
- Pentose phosphate pathway, oxidative phase, glucose-6P => ribulose-5P (M00006)
- Glycolysis (Embden-Meyerhof pathway), glucose => pyruvate (M00001)
- NAD biosynthesis, aspartate => quinolinate => NAD (M00115)
- Pentose phosphate pathway, non-oxidative phase, fructose-6P => ribose-5P (M00007)
- Citrate cycle (TCA cycle, Krebs cycle) (M00009)
- Proline biosynthesis, glutamate => proline (M00015)
- Lysine biosynthesis, succinyl-DAP pathway, aspartate => lysine (M00016)
- Threonine biosynthesis, aspartate => homoserine => threonine (M00018)
- Coenzyme A biosynthesis, pantothenate => CoA (M00120)
- Biotin biosynthesis, pimeloyl-ACP/CoA => biotin (M00123)
- C5 isoprenoid biosynthesis, non-mevalonate pathway (M00096)
- Assimilatory sulfate reduction, sulfate => H2S (M00176)
- Cytochrome bc1 complex respiratory unit (M00151)
- Cytochrome c oxidase, prokaryotes (M00155)
- UDP-Glc biosynthesis, Glc => UDP-Glc (M00549)
- Galactonate degradation, De Ley-Doudoroff pathway, galactonate => glycerate-3P (M00552)
- Betaine biosynthesis, choline => betaine (M00555)
- Glycine cleavage system (M00621)
- Galactose degradation, Leloir pathway, galactose => alpha-D-glucose-1P (M00632)
- UDP-Gal biosynthesis, Gal => UDP-Gal (M00554)
- Isoleucine biosynthesis, threonine => 2-oxobutanoate => isoleucine (M00570)
- F-type ATPase, prokaryotes and chloroplasts (M00157)
- Leucine biosynthesis, 2-oxoisovalerate => 2-oxoisocaproate (M00432)
- Pyruvate oxidation, pyruvate => acetyl-CoA (M00307)
- Arginine biosynthesis, ornithine => arginine (M00844)
- Glycogen biosynthesis, glucose-1P => glycogen/starch (M00854)
- Lipoic acid biosynthesis, plants and bacteria, octanoyl-ACP => dihydrolipoyl-E2/H (M00881)
- Pyrimidine deoxyribonucleotide biosynthesis, UDP => dTTP (M00938)
- Staphylopine biosynthesis, L-histidine => staphylopine (M00949)
- Proline degradation, proline => glutamate (M00970)
- Guanine ribonucleotide degradation, GMP => Urate (M00959)
- UDP-GlcNAc biosynthesis, prokaryotes, Fru-6P => UDP-GlcNAc (M00909)
- Adenine ribonucleotide degradation, AMP => Urate (M00958)
- Pyridoxal phosphate biosynthesis, R5P + glyceraldehyde-3P + glutamine => pyridoxal-P (M00916)
- Thiamine salvage pathway, HMP/HET => TMP (M00899)
- UDP-MurNAc biosynthesis, Fru-6P => UDP-MurNAc (M00995)
- UDP-ManNAcA biosynthesis, UDP-GlcNAc => UDP-ManNAcA (M01014)
- Methylcitrate cycle (M00982)
- GDP-Man biosynthesis, Fru-6P => GDP-Man (M01000)

## Related pathways
- Glycolysis / Gluconeogenesis; Citrate cycle (TCA cycle); Pentose phosphate pathway; Pentose and glucuronate interconversions; Fructose and mannose metabolism; Galactose metabolism; Ascorbate and aldarate metabolism; Fatty acid biosynthesis; Fatty acid degradation; Ubiquinone and other terpenoid-quinone biosynthesis; Oxidative phosphorylation; Arginine biosynthesis; Purine metabolism; Pyrimidine metabolism; Alanine, aspartate and glutamate metabolism; Glycine, serine and threonine metabolism; Monobactam biosynthesis; Cysteine and methionine metabolism; Valine, leucine and isoleucine degradation; Valine, leucine and isoleucine biosynthesis; Lysine biosynthesis; Lysine degradation; Arginine and proline metabolism; Carbapenem biosynthesis; Histidine metabolism; Tyrosine metabolism; Phenylalanine metabolism; Chlorocyclohexane and chlorobenzene degradation; Benzoate degradation; Fluorobenzoate degradation; Tryptophan metabolism; Phenylalanine, tyrosine and tryptophan biosynthesis; Novobiocin biosynthesis; beta-Alanine metabolism; Taurine and hypotaurine metabolism; Selenocompound metabolism; Cyanoamino acid metabolism; D-Amino acid metabolism; Glutathione metabolism; Starch and sucrose metabolism; Other glycan degradation; Other types of O-glycan biosynthesis; Mannose type O-glycan biosynthesis; Amino sugar and nucleotide sugar metabolism; Streptomycin biosynthesis; O-Antigen nucleotide sugar biosynthesis; O-Antigen repeat unit biosynthesis; Exopolysaccharide biosynthesis; Peptidoglycan biosynthesis; Teichoic acid biosynthesis; Glycerolipid metabolism; Inositol phosphate metabolism; Glycerophospholipid metabolism; alpha-Linolenic acid metabolism; Pyruvate metabolism; Xylene degradation; Toluene degradation; Chloroalkane and chloroalkene degradation; Naphthalene degradation; Aminobenzoate degradation; Glyoxylate and dicarboxylate metabolism; Nitrotoluene degradation; Propanoate metabolism; Styrene degradation; Butanoate metabolism; C5-Branched dibasic acid metabolism; One carbon pool by folate; Methane metabolism; Thiamine metabolism; Riboflavin metabolism; Vitamin B6 metabolism; Nicotinate and nicotinamide metabolism; Pantothenate and CoA biosynthesis; Biotin metabolism; Lipoic acid metabolism; Folate biosynthesis; Porphyrin metabolism; Terpenoid backbone biosynthesis; Carotenoid biosynthesis; Pinene, camphor and geraniol degradation; Nitrogen metabolism; Sulfur metabolism; Degradation of flavonoids; Biosynthesis of various plant secondary metabolites; Biosynthesis of unsaturated fatty acids; Biosynthesis of siderophore group nonribosomal peptides
